One subsystem of AGORA2 Blautia torques ERR1022404, a genome-scale metabolic model of Blautia torques ERR1022404, version 2.01: 19 reactions and 26 genes.

reaction | equation | compartment | EC | gene rule | PMID
1,4-beta-D-Glucan glucohydrolase | cellobiose + H2O -> 2 D-glucose | cytosol | 3.2.1.21 | ERR1022404.contigs.RAST.CDS.5183 or ERR1022404.contigs.RAST.CDS.2246 or ERR1022404.contigs.RAST.CDS.2245 or ERR1022404.contigs.RAST.CDS.1279 | -
beta-glucosidase (methyl-alpha-D-glucoside) | H2O + alpha-Methyl-D-glucoside <-> D-glucose + methanol | cytosol | 3.2.1.21 | ERR1022404.contigs.RAST.CDS.1279 or ERR1022404.contigs.RAST.CDS.2245 or ERR1022404.contigs.RAST.CDS.2246 or ERR1022404.contigs.RAST.CDS.5183 | -
beta-glucosidase | H2O + beta-Methylglucoside <-> D-glucose + methanol | cytosol | 3.2.1.21 | ERR1022404.contigs.RAST.CDS.5183 or ERR1022404.contigs.RAST.CDS.2246 or ERR1022404.contigs.RAST.CDS.2245 or ERR1022404.contigs.RAST.CDS.1279 | -
Maltodextrin glucosidase (dextrin) | Dextrin + 5 H2O -> 6 D-glucose | cytosol | 3.2.1.20 | ERR1022404.contigs.RAST.CDS.5798 or ERR1022404.contigs.RAST.CDS.5700 | -
beta-fructofuranosidase | H2O + Sucrose 6-phosphate -> D-Fructose + D-Glucose 6-phosphate | cytosol | 3.2.1.26 | ERR1022404.contigs.RAST.CDS.2304 or ERR1022404.contigs.RAST.CDS.5377 or ERR1022404.contigs.RAST.CDS.2161 or ERR1022404.contigs.RAST.CDS.4297 or ERR1022404.contigs.RAST.CDS.2510 or ERR1022404.contigs.RAST.CDS.3069 | -
glycogen synthase (ADPGlc) | ADP alpha-D-glucoside(2-) -> ADP + Glycogen + H+ | cytosol | 2.4.1.21 | ERR1022404.contigs.RAST.CDS.724 or ERR1022404.contigs.RAST.CDS.3959 | -
glycogen phosphorylase | Glycogen + phosphate -> D-Glucose 1-phosphate | cytosol | - | ERR1022404.contigs.RAST.CDS.1628 or ERR1022404.contigs.RAST.CDS.5588 or ERR1022404.contigs.RAST.CDS.3114 or ERR1022404.contigs.RAST.CDS.5381 | -
Isomaltose 6-alpha-D-glucanohydrolase | H2O + Isomaltose, Brachiose -> 2 D-glucose | cytosol | 3.2.1.10 | ERR1022404.contigs.RAST.CDS.5700 or ERR1022404.contigs.RAST.CDS.5798 | -
maltose-6-phosphate hydrolase | H2O + Maltose 6-phosphate -> D-Glucose 6-phosphate + D-glucose | cytosol | 3.2.1.122 | - | -
Amylomaltase (maltotriose) | Maltose + maltotriose -> D-glucose + Maltotetraose | cytosol | 2.4.1.25 | ERR1022404.contigs.RAST.CDS.2503 or ERR1022404.contigs.RAST.CDS.2608 or ERR1022404.contigs.RAST.CDS.1631 or ERR1022404.contigs.RAST.CDS.5587 or ERR1022404.contigs.RAST.CDS.1028 | -
Amylomaltase (maltotetraose) | Maltose + Maltotetraose -> D-glucose + maltopentaose | cytosol | 2.4.1.25 | ERR1022404.contigs.RAST.CDS.1631 or ERR1022404.contigs.RAST.CDS.5587 or ERR1022404.contigs.RAST.CDS.1028 or ERR1022404.contigs.RAST.CDS.2503 or ERR1022404.contigs.RAST.CDS.2608 | -
Amylomaltase (maltopentaose) | Maltose + maltopentaose -> D-glucose + Maltohexaose | cytosol | 2.4.1.25 | ERR1022404.contigs.RAST.CDS.5587 or ERR1022404.contigs.RAST.CDS.1631 or ERR1022404.contigs.RAST.CDS.1028 or ERR1022404.contigs.RAST.CDS.2608 or ERR1022404.contigs.RAST.CDS.2503 | -
Amylomaltase (maltohexaose) | Maltose + Maltohexaose -> D-glucose + maltoheptaose | cytosol | 2.4.1.25 | ERR1022404.contigs.RAST.CDS.1028 or ERR1022404.contigs.RAST.CDS.5587 or ERR1022404.contigs.RAST.CDS.1631 or ERR1022404.contigs.RAST.CDS.2503 or ERR1022404.contigs.RAST.CDS.2608 | -
Maltodextrin glucosidase (maltoheptaose) | H2O + maltoheptaose -> D-glucose + Maltohexaose | cytosol | 3.2.1.1 | ERR1022404.contigs.RAST.CDS.5798 or ERR1022404.contigs.RAST.CDS.5700 | -
Maltodextrin glucosidase (maltohexaose) | H2O + Maltohexaose -> D-glucose + maltopentaose | cytosol | 3.2.1.1 | ERR1022404.contigs.RAST.CDS.5700 or ERR1022404.contigs.RAST.CDS.5798 | -
Maltodextrin glucosidase (maltopentaose) | H2O + maltopentaose -> D-glucose + Maltotetraose | cytosol | 3.2.1.1 | ERR1022404.contigs.RAST.CDS.5700 or ERR1022404.contigs.RAST.CDS.5798 | -
Maltodextrin glucosidase (maltotetraose) | H2O + Maltotetraose -> D-glucose + maltotriose | cytosol | 3.2.1.1 | ERR1022404.contigs.RAST.CDS.5700 or ERR1022404.contigs.RAST.CDS.5798 | -
Maltodextrin Glucosidase (Maltotriose) | H2O + maltotriose -> D-glucose + Maltose | cytosol | 3.2.1.20 | ERR1022404.contigs.RAST.CDS.5798 or ERR1022404.contigs.RAST.CDS.5700 | -
Alpha-Glucosidase | H2O + Maltose -> 2 D-glucose | cytosol | 3.2.1.20 | (ERR1022404.contigs.RAST.CDS.5700 or ERR1022404.contigs.RAST.CDS.5798) or (ERR1022404.contigs.RAST.CDS.129 or ERR1022404.contigs.RAST.CDS.1387 or ERR1022404.contigs.RAST.CDS.5799) | -

Genes: ERR1022404.contigs.RAST.CDS.2503, ERR1022404.contigs.RAST.CDS.2608, ERR1022404.contigs.RAST.CDS.1631, ERR1022404.contigs.RAST.CDS.5587, ERR1022404.contigs.RAST.CDS.1028, ERR1022404.contigs.RAST.CDS.5183, ERR1022404.contigs.RAST.CDS.2246, ERR1022404.contigs.RAST.CDS.2245, ERR1022404.contigs.RAST.CDS.1279, ERR1022404.contigs.RAST.CDS.5798, ERR1022404.contigs.RAST.CDS.5700, ERR1022404.contigs.RAST.CDS.2304, ERR1022404.contigs.RAST.CDS.5377, ERR1022404.contigs.RAST.CDS.2161, ERR1022404.contigs.RAST.CDS.4297, ERR1022404.contigs.RAST.CDS.2510, ERR1022404.contigs.RAST.CDS.3069, ERR1022404.contigs.RAST.CDS.1628, ERR1022404.contigs.RAST.CDS.5588, ERR1022404.contigs.RAST.CDS.3114, ERR1022404.contigs.RAST.CDS.5381, ERR1022404.contigs.RAST.CDS.724, ERR1022404.contigs.RAST.CDS.3959, ERR1022404.contigs.RAST.CDS.129, ERR1022404.contigs.RAST.CDS.1387, ERR1022404.contigs.RAST.CDS.5799

Subsystem: Starch and sucrose metabolism